Exchange/demand reaction in Fusobacterium nucleatum subsp animalis OT 420
Subsystem of AGORA2 Fusobacterium nucleatum subsp animalis OT 420, a genome-scale metabolic model of Fusobacterium nucleatum subsp animalis OT 420, version 2.01. It holds 156 reactions and 102 genes.

1. Demand for ATP, Cytosolic (DM_atp_c_)
   ATP + H2O -> ADP + H+ + phosphate  (cytosol)

2. DNA replication (dreplication)
   -> DNA replication  (cytosol)
   Genes: NG73_RS02495 and NG73_RS03680 and (NG73_RS11030 or NG73_RS00255) and NG73_RS05710 and unknown gene and NG73_RS04810 and NG73_RS10690 and NG73_RS03660 and unknown genes and NG73_RS07355 and NG73_RS08045 and unknown gene and NG73_RS01545 and (NG73_RS09695 or NG73_RS00210) and unknown gene and NG73_RS10420 and unknown gene and NG73_RS08300 and NG73_RS03685 and unknown gene and NG73_RS09415 and NG73_RS07290

3. Protein biosynthesis (pbiosynthesis)
   -> Protein biosynthesis  (cytosol)
   Genes: unknown gene and NG73_RS02975 and NG73_RS01055 and NG73_RS02400 and NG73_RS02000 and NG73_RS03655 and NG73_RS01010 and NG73_RS07460 and NG73_RS02045 and NG73_RS01705 and NG73_RS02080 and NG73_RS03900 and NG73_RS02070 and NG73_RS06800 and NG73_RS07445 and NG73_RS06825 and NG73_RS03215 and NG73_RS01580 and NG73_RS02075 and NG73_RS01990 and NG73_RS07435 and NG73_RS02010 and NG73_RS02020 and NG73_RS04180 and unknown gene and NG73_RS02200 and NG73_RS10490 and NG73_RS02025 and NG73_RS05380 and NG73_RS05110 and NG73_RS02090 and NG73_RS06655 and NG73_RS02060 and NG73_RS03990 and NG73_RS05720 and NG73_RS02065 and NG73_RS04645 and NG73_RS02085 and NG73_RS01995 and NG73_RS03995 and NG73_RS03980 and NG73_RS03210 and NG73_RS02035 and NG73_RS08285 and NG73_RS03240 and NG73_RS01945 and NG73_RS05075 and NG73_RS02050 and NG73_RS02005 and NG73_RS06820 and NG73_RS07440 and NG73_RS03695 and NG73_RS02405 and NG73_RS05070 and NG73_RS02015 and NG73_RS02965 and NG73_RS03700 and NG73_RS03320 and NG73_RS08290 and NG73_RS07550 and NG73_RS03205 and NG73_RS02030 and NG73_RS02040 and NG73_RS06650 and NG73_RS01700 and NG73_RS10480 and NG73_RS01405 and NG73_RS00325 and NG73_RS02055 and NG73_RS00420 and NG73_RS00495 and NG73_RS08280 and NG73_RS02510 and NG73_RS07450 and NG73_RS06805 and NG73_RS07995 and NG73_RS09670

4. RNA transcription (rtranscription)
   -> RNA transcription  (cytosol)
   Genes: NG73_RS07455 and NG73_RS07295 and NG73_RS01275 and NG73_RS03195 and NG73_RS03200 and unknown gene and NG73_RS05840 and NG73_RS04595 and unknown genes and NG73_RS06735 and NG73_RS03650 and unknown gene

Boundary reactions, cytosol, leaves the system: 4-Hydroxy-benzyl alcohol; 5-deoxyribose; 5-Methylthio-D-ribose; S-Adenosyl-4-methylthio-2-oxobutanoate; Sodium; Biotin; 5-Deoxyadenosine; [ThiS protein].

Boundary reactions, cytosol, both ways: 4,5-dihydroxy-2,3-pentanedione; Produced biomass; Peptidoglycan polymer (n-1 subunits); Sulfur; Thiocarboxy-[ThiS protein].

Boundary reactions, extracellular space, both ways: 1,5-Diaminopentane; meso-2,6-Diaminoheptanedioate; 4-Aminobutanoate; 7-Aminoclonazepam; Acetate; Acetoacetate; Acetaldehyde; N-acetyl-D-glucosamine; Adenine; Adenosylcobalamin; D-alanine; L-alanine; L-alanyl-L-aspartate; L-alanyl-L-glutamine; L-alanyl-L-glutamate; L-alanylglycine; L-alanyl-L-histidine; L-alanyl-L-leucine; L-alanyl-L-threonine; 7-Amino Nitrozepam; Arbutin; L-arginine; L-asparagine; arsenite; arsenate; L-aspartate; Biotin; butanol; Butyrate; calcium(2+); Cadmium; L-cysteinylglycine; Chloramphenicol; cholesterol; Citrate; Chloride; Carbon dioxide; Co2+; chromate; Cu2+; L-cysteine; Clonazepam; 1,4-Dihydroxy-2-naphthoate; 2-deoxy-D-ribose; Ethanolamine; Ethanol; Fe2+; Fe3+; Folate; Formate; D-Fructose; Fumarate; D-Galactose; galactitol; D-Glucosamine; D-glucose; L-glutamine; L-glutamate; Glutarate; Glycine; Glycyl-L-asparagine; Glycyl-L-aspartate; Glycerol; Gly-Cys; Glycyl-L-glutamine; Glycyl-L-glutamate; Glycylleucine; Glycyl-L-methionine; Glycylphenylalanine; Glycylproline; Glycyl-L-tyrosine; proton; Water; Hydrogen sulfide; Hg2+; L-histidine; Hypoxanthine; L-isoleucine; Indole; potassium; D-lactate; L-lactate; L-leucine; L-lysine; Maltose; D-Mannose; methanol; D-Methionine; L-methionine; L-methionyl-L-alanine; L-methionine-R-sulfoxide; L-Methionine Sulfoxide; magnesium; Mn2+; D-Mannitol; Menaquinone 7; Menaquinone 8; Sodium; Nicotinate; Nicotinamide; Nitrosochloramphenicol; Ammonium; Nitrite; Nitrazepam, Benzalin, Neozepam; O2; Ornithine; Lead; p-Cresol; L-phenylalanine; Protoheme; hydrogenphosphate; Pimelate; (R)-Pantothenate; Propionate; L-proline; Putrescine; Pyridoxal; Pyridoxal 5-phosphate; Pyruvate; D-ribose; Riboflavin; Salicin; D-glucitol; L-serine; Siroheme; sulfate; Spermidine; Succinate; Sucrose; Thiamin; L-threonine; Thymidine; Trehalose; L-tryptophan; L-tyrosine; uracil; Urea; L-valine; Zinc.

Genes: NG73_RS02495, NG73_RS03680, NG73_RS11030, NG73_RS00255, NG73_RS05710, NG73_RS04810, NG73_RS10690, NG73_RS03660, NG73_RS07355, NG73_RS08045, NG73_RS01545, NG73_RS09695, NG73_RS00210, NG73_RS10420, NG73_RS08300, NG73_RS03685, NG73_RS09415, NG73_RS07290, NG73_RS02975, NG73_RS01055, NG73_RS02400, NG73_RS02000, NG73_RS03655, NG73_RS01010, NG73_RS07460, NG73_RS02045, NG73_RS01705, NG73_RS02080, NG73_RS03900, NG73_RS02070, NG73_RS06800, NG73_RS07445, NG73_RS06825, NG73_RS03215, NG73_RS01580, NG73_RS02075, NG73_RS01990, NG73_RS07435, NG73_RS02010, NG73_RS02020, NG73_RS04180, NG73_RS02200, NG73_RS10490, NG73_RS02025, NG73_RS05380, NG73_RS05110, NG73_RS02090, NG73_RS06655, NG73_RS02060, NG73_RS03990, NG73_RS05720, NG73_RS02065, NG73_RS04645, NG73_RS02085, NG73_RS01995, NG73_RS03995, NG73_RS03980, NG73_RS03210, NG73_RS02035, NG73_RS08285, NG73_RS03240, NG73_RS01945, NG73_RS05075, NG73_RS02050, NG73_RS02005, NG73_RS06820, NG73_RS07440, NG73_RS03695, NG73_RS02405, NG73_RS05070, NG73_RS02015, NG73_RS02965, NG73_RS03700, NG73_RS03320, NG73_RS08290, NG73_RS07550, NG73_RS03205, NG73_RS02030, NG73_RS02040, NG73_RS06650, NG73_RS01700, NG73_RS10480, NG73_RS01405, NG73_RS00325, NG73_RS02055, NG73_RS00420, NG73_RS00495, NG73_RS08280, NG73_RS02510, NG73_RS07450, NG73_RS06805, NG73_RS07995, NG73_RS09670, NG73_RS07455, NG73_RS07295, NG73_RS01275, NG73_RS03195, NG73_RS03200, NG73_RS05840, NG73_RS04595, NG73_RS06735, NG73_RS03650